Biotin metabolism in Paraglaciecola psychrophila 170
Subsystem of KBase model GCF_000347635.1, a genome-scale metabolic model of Paraglaciecola psychrophila 170. It holds 3 reactions and 3 genes.
The model file names no subsystems; reactions are grouped by the subsystem or pathway that their identifiers have in BiGG, VMH, KEGG or MetaCyc, so a group may be only a fragment of its pathway.

1. 6-Carboxyhexanoyl-CoA:L-alanine C-carboxyhexanoyltransferase (decarboxylating), EC 2.3.1.47
   L-Alanine + H+ + Pimeloyl-CoA => CoA + CO2 + 8-Amino-7-oxononanoate  (cytosol)
   Genes: C427_RS13500

2. S-Adenosyl-L-methionine:8-amino-7-oxononanoate aminotransferase, EC 2.6.1.62
   S-Adenosyl-L-methionine + 8-Amino-7-oxononanoate <=> 7-8-Diaminononanoate + S-Adenosyl-4-methylthio-2-oxobutanoate  (cytosol)
   Genes: C427_RS13510

3. 7,8-Diaminononanoate:carbon-dioxide cyclo-ligase, EC 6.3.3.3
   ATP + CO2 + 7-8-Diaminononanoate => ADP + Phosphate + 3 H+ + Dethiobiotin  (cytosol)
   Genes: C427_RS13495

Genes: C427_RS13510, C427_RS13495, C427_RS13500